D-Glutamine and D-glutamate metabolism in Lacticaseibacillus casei DSM 20011 = JCM 1134 = ATCC 393
Subsystem of Lactobacillus_casei_DSM_20011_=_JCM_1134_SEED_model (KayMug04/lcaseidsm20011-), a genome-scale metabolic model of Lacticaseibacillus casei DSM 20011 = JCM 1134 = ATCC 393. It holds 3 reactions and 3 genes.
The model file names no subsystems; reactions are grouped by the subsystem or pathway that their identifiers have in BiGG, VMH, KEGG or MetaCyc, so a group may be only a fragment of its pathway.

1. glutamate racemase (rxn00193_c0), EC 5.1.1.3
   L-Glutamate ⇌ D-Glutamate  (cytosol_0)
   Genes: fig|1423732.4.peg.1810 or fig|1423732.4.peg.466 or fig|1423732.4.peg.1926

2. UDP-N-acetylmuramoyl-L-alanine:D-glutamate ligase(ADP-forming) (rxn02008_c0), EC 6.3.2.9
   ATP + D-Glutamate + UDP-N-acetylmuramoyl-L-alanine → ADP + Phosphate + H+ + UDP-N-acetylmuramoyl-L-alanyl-D-glutamate  (cytosol_0)
   Genes: unknown gene

3. UDP-N-acetylmuramate:L-alanine ligase (ADP-forming) (rxn02286_c0), EC 6.3.2.8
   ATP + L-Alanine + UDP-MurNAc → ADP + Phosphate + H+ + UDP-N-acetylmuramoyl-L-alanine  (cytosol_0)
   Genes: unknown gene

Genes: fig|1423732.4.peg.1810, fig|1423732.4.peg.466, fig|1423732.4.peg.1926